S. cerevisiae genome-scale model (biosustain/cameo): Transport, Extracellular
Organism: Saccharomyces cerevisiae S288C
26 reactions and 17 genes.

1. 2-methylbutyl transport (extracellular)
   2-methylbutyl acetate_C7H14O2 [cytoplasm] → 2-methylbutyl acetate_C7H14O2 [extracellular]

2. 2-Methylbutanal transport (extracellular)
   2-methylbutyraldehyde_C5H10O [cytoplasm] ⇌ 2-methylbutyraldehyde_C5H10O [extracellular]

3. 2-methyl-1-butanol transport (extracellular)
   2-methyl-1-butanol_C5H12O [cytoplasm] ⇌ 2-methyl-1-butanol_C5H12O [extracellular]

4. 2-methylpropanal transport (extracellular)
   2-methylpropanal_C4H8O [cytoplasm] ⇌ 2-methylpropanal_C4H8O [extracellular]

5. 2-phenylethanol reversible transport
   2-phenylethanol_C8H10O [extracellular] ⇌ 2-phenylethanol_C8H10O [cytoplasm]

6. 2-Isopropylmalate transport, diffusion
   3-Carboxy-3-hydroxy-4-methylpentanoate_C7H12O5 [cytoplasm] ⇌ 3-Carboxy-3-hydroxy-4-methylpentanoate_C7H12O5 [extracellular]

7. 3-methylbutanal transport (extracellular)
   3-Methylbutanal_C5H10O [cytoplasm] ⇌ 3-Methylbutanal_C5H10O [extracellular]

8. 3mop reversible trasport
   (S)-3-Methyl-2-oxopentanoate_C6H10O3 [extracellular] ⇌ (S)-3-Methyl-2-oxopentanoate_C6H10O3 [cytoplasm]

9. 4-Aminobenzoate mitochondrial transport via diffusion
   4-aminobenzoate_C7H7NO2 [cytoplasm] ⇌ 4-aminobenzoate_C7H7NO2 [extracellular]

10. (R,R)-butanediol transport
   (R,R)-2,3-Butanediol_C4H10O2 [cytoplasm] ⇌ (R,R)-2,3-Butanediol_C4H10O2 [extracellular]

11. N,N-bisformyl-dityrosine transport (extracellular)
   N,N-bisformyl-dityrosine_C20H20N2O8 [cytoplasm] → EN,N-bisformyl-dityrosine_C20H20N2O8 [extracellular]
   Genes: DTR1 [YBR180W]

12. ethanolamine transport via diffusion (extracellular)
   ethanolamine_C2H7NO [extracellular] ⇌ ethanolamine_C2H7NO [cytoplasm]

13. glycerol transport via symport
   H(+) [extracellular] + glycerol_C3H8O3 [extracellular] → glycerol_C3H8O3 [cytoplasm]
   Genes: GUP1 [YGL084C] or GUP2 [YPL189W]

14. Oxaloacetate transport, EC 5.3.2.2
   oxaloacetate_C4H4O5 [cytoplasm] ⇌ oxaloacetate_C4H4O5 [extracellular]

15. sulfite transport (efflux, cytosol to extracellular)
   sulfite_H2O3S [cytoplasm] → Sulfite_H2O3S [extracellular]
   Genes: SSU1 [YPL092W]

16. spermidine excretion (cytosol to extracellular)
   spermidine_C7H19N3 [cytoplasm] → spermidine_C7H19N3 [extracellular]
   Genes: TPO5 [YKL174C]

17. adenosine transport in via proton symport
   adenosine_C10H13N5O4 [extracellular] ⇌ adenosine_C10H13N5O4 [cytoplasm]
   Genes: FUN26 [YAL022C]

18. phosphate transport via symport
   phosphate_H3O4P [extracellular] → phosphate_H3O4P [cytoplasm]
   Genes: PHO87 [YCR037C] or PHO89 [YBR296C] or PHO90 [YJL198W] or PHO84 [YML123C] or PHO91 [YNR013C]

19. cytidine transport in via proton symport
   cytidine_C9H13N3O5 [extracellular] ⇌ cytidine_C9H13N3O5 [cytoplasm]
   Genes: FUN26 [YAL022C]

20. iron (II) transport
   Fe2+_Fe [extracellular] → Fe2+_Fe [cytoplasm]
   Genes: FET4 [YMR319C]

21. glutathione transport
   Reduced glutathione_C10H17N3O6S [extracellular] → Reduced glutathione_C10H17N3O6S [cytoplasm]
   Genes: OPT1 [YJL212C]

22. Nicotinic acid transport
   Nicotinate_C6H5NO2 [extracellular] ⇌ nicotinate_C6H5NO2 [cytoplasm]
   Genes: TNA1 [YGR260W]

23. ammonia transport (efflux, cytosol to extracellular)
   NH3_H3N [cytoplasm] ⇌ NH3_H3N [extracellular]

24. putrescine transport in via proton antiport
   putrescine_C4H12N2 [extracellular] → putrescine_C4H12N2 [cytoplasm]
   Genes: TPO1 [YLL028W] or TPO2 [YGR138C]

25. putrescine excretion (cytosol to extracellular)
   putrescine_C4H12N2 [cytoplasm] → putrescine_C4H12N2 [extracellular]
   Genes: TPO5 [YKL174C] or TPO4 [YOR273C]

Boundary reactions, external, closed by default: D-serine.